Cardiolipin Biosynthesis CL(11:0/a-17:0/18:2(9Z,11Z)/24:0) (SMP0186423)

Organism: Homo sapiens
Category: Metabolite Pathway / Metabolic

Summary:
Cardiolipin (CL) is an important component of the inner mitochondrial membrane where it constitutes about 20% of the total lipid composition. It is essential for the optimal function of numerous enzymes that are involved in mitochondrial energy metabolism (Wikipedia). Cardiolipin biosynthesis occurs mainly in the mitochondria, but there also exists an alternative synthesis route for CDP-diacylglycerol that takes place in the endoplasmic reticulum. This second route may supplement this pathway. All membrane-localized enzymes are coloured dark green in the image. First, dihydroxyacetone phosphate (or glycerone phosphate) from glycolysis is used by the cytosolic enzyme glycerol-3-phosphate dehydrogenase [NAD(+)] to synthesize sn-glycerol 3-phosphate. Second, the mitochondrial outer membrane enzyme glycerol-3-phosphate acyltransferase esterifies an acyl-group to the sn-1 position of sn-glycerol 3-phosphate to form 1-acyl-sn-glycerol 3-phosphate (lysophosphatidic acid or LPA). Third, the enzyme 1-acyl-sn-glycerol-3-phosphate acyltransferase converts LPA into phosphatidic acid (PA or 1,2-diacyl-sn-glycerol 3-phosphate) by esterifying an acyl-group to the sn-2 position of the glycerol backbone. PA is then transferred to the inner mitochondrial membrane to continue cardiolipin synthesis. Fourth, magnesium-dependent phosphatidate cytidylyltransferase catalyzes the conversion of PA into CDP-diacylglycerol. Fifth, CDP-diacylglycerol--glycerol-3-phosphate 3-phosphatidyltransferase synthesizes phosphatidylglycerophosphate (PGP). Sixth, phosphatidylglycerophosphatase and protein-tyrosine phosphatase dephosphorylates PGP to form phosphatidylglycerol (PG). Last, cardiolipin synthase catalyzes the synthesis of cardiolipin by transferring a phosphatidyl group from a second CDP-diacylglycerol to PG. It requires a divalent metal cation cofactor.

References:
PMID 16678169, PMID 21173190, PMID 22409430, PMID 18238778, PMID 24549054, PMID 7772607, PMID 14702039, PMID 17974005